MetaCyc:glucose and glucose-1-phosphate degradation in an organism or community that the file does not name
Subsystem of Model Exported from COBRA Toolbox (emilpaulitz/PCM), a genome-scale metabolic model of an organism or community that the file does not name. It holds 3 reactions and 2 genes.

reaction | equation | compartment | EC | gene rule | PMID
Phosphoglucomutase | beta-D-glucose 6-phosphate <-> Glucose 1-phosphate | chloroplast | 5.4.2.2 | LOC117838479 or lcl_NC_048271.1_prot_XP_034573833.1_1243 | -
alpha-D-glucose 1,6-phosphomutase | 2 H+, proton + Glucose 1-phosphate <-> D-Glucose 6-phosphate | chloroplast | 5.4.2.2 | LOC117838479 | -
D-glucono-1,5-lactone lactonohydrolase | H2O, water + D-Glucono-1,5-lactone -> D-Gluconic acid | chloroplast | 3.1.1.17 | - | -

Genes: LOC117838479, lcl_NC_048271.1_prot_XP_034573833.1_1243